Lactococcus_lactis_subsp._lactis_Il1403_SEED_model (yw595/SEED): Amino sugar and nucleotide sugar metabolism
Organism: Lactococcus lactis subsp. lactis Il1403
7 reactions and 7 genes.
The model file names no subsystems; reactions are grouped by the subsystem or pathway that their identifiers have in BiGG, VMH, KEGG or MetaCyc, so a group may be only a fragment of its pathway.

1. D-Glucosamine 1-phosphate 1,6-phosphomutase, EC 5.4.2.2
   D-Glucosamine1-phosphate <=> D-Glucosamine phosphate  (cytosol)
   Genes: peg.433

2. N-Acetyl-D-glucosamine-6-phosphate amidohydrolase, EC 3.5.1.25
   H2O + N-Acetyl-D-glucosamine 6-phosphate <=> Acetate + D-Glucosamine phosphate  (cytosol)
   Genes: peg.1370

3. D-Glucosamine-6-phosphate ketol-isomerase(deaminating), EC 3.5.99.6
   H2O + D-Glucosamine phosphate => NH3 + D-fructose-6-phosphate  (cytosol)
   Genes: peg.1615

4. Acetyl-CoA:D-glucosamine-1-phosphate N-acetyltransferase, EC 2.3.1.4
   Acetyl-CoA + D-Glucosamine1-phosphate => CoA + H+ + N-Acetyl-D-glucosamine1-phosphate  (cytosol)
   Genes: peg.1929

5. UTP:N-acetyl-alpha-D-glucosamine-1-phosphate uridylyltransferase, EC 2.7.7.23
   UTP + N-Acetyl-D-glucosamine1-phosphate <=> PPi + UDP-N-acetylglucosamine  (cytosol)
   Genes: peg.1929

6. Phosphoenolpyruvate:UDP-N-acetyl-D-glucosamine, EC 2.5.1.7
   UDP-N-acetylglucosamine + Phosphoenolpyruvate <=> Phosphate + H+ + UDP-N-acetylglucosamine enolpyruvate  (cytosol)
   Genes: (peg.320) or (peg.564)

7. UDP-N-acetylmuramate:NADP+ oxidoreductase, EC 1.1.1.158, 1.3.1.98
   NADPH + H+ + UDP-N-acetylglucosamine enolpyruvate => NADP + UDP-MurNAc  (cytosol)
   Genes: peg.1196

Genes: peg.433, peg.1929, peg.320, peg.564, peg.1196, peg.1370, peg.1615